Pyrimidine catabolism in Ruminococcus sp 5 1 39BFAA
Subsystem of AGORA2 Ruminococcus sp 5 1 39BFAA, a genome-scale metabolic model of Ruminococcus sp 5 1 39BFAA, version 2.01. It holds 14 reactions and 9 genes.

- dCMP + H2O + H+ => dUMP + Ammonium in the cytosol. dCMP deaminase irreversible, encoded by 457412.4.peg.3220.
- dUMP + H2O => Deoxyuridine + phosphate in the cytosol. 5-Nucleotidase (dUMP) (EC 3.1.3.5, 3.1.3.89), encoded by 457412.4.peg.2874.
- (S)-dihydroorotate + NAD+ => H+ + NADH + Orotate in the cytosol. NAD dependent dihydoorotic acid dehydrogenase, encoded by 457412.4.1807_11.peg or 457412.4.1808_10.peg.
- 5,6-dihydrouracil + H2O => N-carbamoyl-beta-alaninate + H+ in the cytosol. Dihydropyrimidinase (5, 6-Dihydrouracil) (EC 3.5.2.2), encoded by 457412.4.peg.1241.
- 5,6-dihydrothymine + H2O => 3-Ureidoisobutyrate + H+ in the cytosol. Dihydropyrimidinase (Dihydrothymine) (EC 3.5.2.2), encoded by 457412.4.peg.1241.
- dUTP + H2O => dUMP + H+ + Diphosphate in the cytosol. DUTP Diphosphatase (EC 3.6.1.-, 3.6.1.23, 3.6.1.9), encoded by 457412.4.peg.3023.
- dCMP + H2O => Deoxycytidine + phosphate in the cytosol. 5-Nucleotidase (dCMP) (EC 3.1.3.5, 3.1.3.89), encoded by 457412.4.peg.2874.
- Deoxycytidine + H2O + H+ => Deoxyuridine + Ammonium in the cytosol. Deoxycytidine Deaminase (EC 3.5.4.5), encoded by 457412.4.peg.3439.
- CMP + H2O => Cytidine + phosphate in the cytosol. 5-Nucleotidase (CMP) (EC 3.1.3.5, 3.1.3.91), encoded by 457412.4.peg.2874.
- Cytidine + H2O + H+ => Ammonium + Uridine in the cytosol. Cytidine Deaminase (EC 3.5.4.5), encoded by 457412.4.peg.3439.
- phosphate + Uridine <=> alpha-D-Ribose 1-phosphate + uracil in the cytosol. Pyrimidine-Nucleoside Phosphorylase (Uracil) (EC 2.4.2.2, 2.4.2.3), encoded by 457412.4.peg.3440.
- dTMP + H2O => phosphate + Thymidine in the cytosol. 5-Nucleotidase (dTMP) (EC 3.1.3.35, 3.1.3.5, 3.1.3.89), encoded by 457412.4.peg.2874.
- H2O + P1,P4-Bis(5-uridyl) tetraphosphate; UppppU <=> 2 H+ + UMP + UTP in the cytosol. P1,P4-Bis(5-nucleosyl)-tetraphosphate nucleotidohydrolase (EC 3.6.1.17), encoded by 457412.4.peg.2618.
- H2O + UMP => phosphate + Uridine in the cytosol. 5-Nucleotidase (UMP) (EC 3.1.3.5), encoded by 457412.4.peg.2874.

Genes: 457412.4.peg.3439, 457412.4.peg.3220, 457412.4.1807_11.peg, 457412.4.1808_10.peg, 457412.4.peg.1241, 457412.4.peg.3023, 457412.4.peg.2874, 457412.4.peg.3440, 457412.4.peg.2618